Citrate cycle (TCA cycle) in an organism or community that the file does not name
Subsystem of MEint2729 (celawson87/reverseEcology), a genome-scale metabolic model of an organism or community that the file does not name. It holds 10 reactions and 12 genes.
The model file names no subsystems; reactions are grouped by the subsystem or pathway that their identifiers have in BiGG, VMH, KEGG or MetaCyc, so a group may be only a fragment of its pathway.

1. Isocitrate:NADP+ oxidoreductase (decarboxylating) (rxn01387_c), EC 1.1.1.42
   NADP + Isocitrate <=> NADPH + H+ + Oxalosuccinate  (cytosol)
   Genes: MEint2729_CDS_1689

2. Oxalosuccinate:NADP+ oxidoreductase (decarboxylating) (rxn00199_c), EC 1.1.1.42, 4.1.1.-
   H+ + Oxalosuccinate => CO2 + 2-Oxoglutarate  (cytosol)
   Genes: MEint2729_CDS_1689

3. 2-Oxoglutarate:Thiamin diphosphate 2-oxidoreductase(decarboxylating (rxn00441_c), EC 1.2.4.2
   2-Oxoglutarate + TPP + H+ => CO2 + 3-Carboxy-1-hydroxypropyl-ThPP  (cytosol)
   Genes: MEint2729_CDS_2811

4. 3-Carboxy-1-hydroxypropyl-ThPP:lipoamde (rxn02376_c), EC 1.2.4.2
   Lipoamide + 3-Carboxy-1-hydroxypropyl-ThPP <=> TPP + S-Succinyldihydrolipoamide  (cytosol)
   Genes: MEint2729_CDS_2811

5. (S)-malate:NAD+ oxidoreductase (rxn00248_c), EC 1.1.1.299, 1.1.1.37
   NAD + L-Malate <=> NADH + Oxaloacetate + H+  (cytosol)
   Genes: MEint2729_CDS_2186 or MEint2729_CDS_1738

6. Citrate oxaloacetate-lyase ((pro-3S)-CH2COO- -> acetyl-CoA) (rxn00256_c), EC 2.3.3.1, 2.3.3.16, 2.3.3.3
   H2O + Acetyl-CoA + Oxaloacetate => CoA + H+ + Citrate  (cytosol)
   Genes: MEint2729_CDS_2729 or MEint2729_CDS_1687

7. citrate hydro-lyase (rxn00974_c), EC 4.2.1.3, 4.2.1.4
   Citrate <=> H2O + cis-Aconitate  (cytosol)
   Genes: unknown gene and MEint2729_CDS_1683

8. isocitrate hydro-lyase (rxn01388_c), EC 4.2.1.3
   Isocitrate <=> H2O + cis-Aconitate  (cytosol)
   Genes: unknown gene and MEint2729_CDS_1683

9. (S)-Malate hydro-lyase (rxn00799_c), EC 4.2.1.2
   L-Malate <=> H2O + Fumarate  (cytosol)
   Genes: MEint2729_CDS_3062

10. Succinate:CoA ligase (ADP-forming) (rxn00285_c), EC 6.2.1.5
   ATP + CoA + Succinate <=> ADP + Phosphate + Succinyl-CoA  (cytosol)
   Genes: (MEint2729_CDS_1733 or MEint2729_CDS_2191) and (MEint2729_CDS_2190 or MEint2729_CDS_1734)